AGORA2 Treponema socranskii subsp socranskii VPI DR56BR1116 ATCC 35536: Purine synthesis
Organism: Treponema socranskii subsp socranskii VPI DR56BR1116 ATCC 35536
11 reactions and 10 genes.

1. adenylsuccinate lyase, EC 4.3.2.2
   N6-(1,2-Dicarboxyethyl)-AMP ⇌ AMP + Fumarate  (cytosol)
   Genes: HMPREF1325_RS07845

2. adenylosuccinate lyase, EC 4.3.2.2
   (S)-2-[5-Amino-1-(5-phospho-D-ribosyl)imidazole-4-carboxamido]succinate ⇌ 5-Amino-1-(5-Phospho-D-ribosyl)imidazole-4-carboxamide + Fumarate  (cytosol)
   Genes: HMPREF1325_RS07845

3. Phosphoribosylaminoimidazolecarboxamide Formyltransferase, EC 2.1.2.3
   10-Formyltetrahydrofolate + 5-Amino-1-(5-Phospho-D-ribosyl)imidazole-4-carboxamide ⇌ 5-Formamido-1-(5-phospho-D-ribosyl)imidazole-4-carboxamide + 5,6,7,8-Tetrahydrofolate  (cytosol)
   Genes: (HMPREF1325_RS06520 or HMPREF1325_RS03175) and (HMPREF1325_RS03175 or HMPREF1325_RS06520)

4. IMP Cyclohydrolase, EC 2.1.2.3, 3.5.4.10
   H2O + IMP ⇌ 5-Formamido-1-(5-phospho-D-ribosyl)imidazole-4-carboxamide  (cytosol)
   Genes: (HMPREF1325_RS03175 or HMPREF1325_RS06520) and (HMPREF1325_RS06520 or HMPREF1325_RS03175)

5. Glutamine Phosphoribosyldiphosphate Amidotransferase, EC 2.4.2.14
   L-glutamine + H2O + 5-Phospho-alpha-D-ribose 1-diphosphate → L-glutamate + Diphosphate + 5-Phospho-beta-D-ribosylamine  (cytosol)
   Genes: HMPREF1325_RS08905

6. phosphoribosylglycinamide synthetase, EC 6.3.4.13
   ATP + Glycine + 5-Phospho-beta-D-ribosylamine → ADP + N1-(5-Phospho-D-ribosyl)glycinamide + H+ + phosphate  (cytosol)
   Genes: HMPREF1325_RS10260

7. phosphoribosylglycinamide formyltransferase, irreversible, EC 2.1.2.2
   10-Formyltetrahydrofolate + N1-(5-Phospho-D-ribosyl)glycinamide → N2-Formyl-N1-(5-phospho-D-ribosyl)glycinamide + H+ + 5,6,7,8-Tetrahydrofolate  (cytosol)
   Genes: HMPREF1325_RS08915

8. Phosphoribosylformylglycinamidine Synthase, EC 6.3.5.3
   ATP + N2-Formyl-N1-(5-phospho-D-ribosyl)glycinamide + L-glutamine + H2O → ADP + 2-(Formamido)-N1-(5-phospho-D-ribosyl)acetamidine + L-glutamate + H+ + phosphate  (cytosol)
   Genes: HMPREF1325_RS07990 and unknown gene and HMPREF1325_RS07990

9. phosphoribosylaminoimidazole synthase, EC 6.3.3.1
   ATP + 2-(Formamido)-N1-(5-phospho-D-ribosyl)acetamidine → ADP + 5-amino-1-(5-phospho-D-ribosyl)imidazole + 2 H+ + phosphate  (cytosol)
   Genes: HMPREF1325_RS08910

10. Phosphoribosylaminoimidazole carboxylase, EC 4.1.1.21
   5-amino-1-(5-phospho-D-ribosyl)imidazole + ATP + Bicarbonate → 5-amino-1-(5-phospho-D-ribosyl)imidazole-4-carboxylate + ADP + H+ + phosphate  (cytosol)
   Genes: unknown gene and HMPREF1325_RS08895

11. phosphoribosylaminoimidazolesuccinocarboxamide synthase, EC 6.3.2.6
   5-amino-1-(5-phospho-D-ribosyl)imidazole-4-carboxylate + L-aspartate + ATP → (S)-2-[5-Amino-1-(5-phospho-D-ribosyl)imidazole-4-carboxamido]succinate + ADP + H+ + phosphate  (cytosol)
   Genes: HMPREF1325_RS08900

Genes: HMPREF1325_RS07845, HMPREF1325_RS06520, HMPREF1325_RS03175, HMPREF1325_RS08895, HMPREF1325_RS08915, HMPREF1325_RS08905, HMPREF1325_RS10260, HMPREF1325_RS08910, HMPREF1325_RS08900, HMPREF1325_RS07990